One subsystem of AGORA2 Pseudomonas putida B001, a genome-scale metabolic model of Pseudomonas putida B001, version 2.01: 20 reactions and 35 genes.
Reactions are grouped by the subsystem they have in other AGORA2 strains.

reaction | equation | compartment | EC | gene rule | PMID
formamidase | Formamide + H2O -> Formate + Ammonium | cytoplasm | 3.5.1.49 | - | -
Formate Dehydrogenase | Formate + NAD+ -> CO2 + NADH | cytoplasm | 1.2.1.2 | PPB1_RS04000 or PPB1_RS04010 or PPB1_RS04015 or PPB1_RS04005 or PPB1_RS05390 or PPB1_RS17255 or PPB1_RS05385 | -
glu-L[c]:ferredoxin oxidoreductase (transaminating) | Oxidized ferredoxin + 2 L-glutamate <-> 2-Oxoglutarate + Reduced ferredoxin + L-glutamine | cytoplasm | 1.4.7.1 | 1048261.3.1052_5.peg or 1048261.3.1534_5.peg | -
Glyoxylate synthase, reversible | CoA + H+ + L-malate <-> Acetyl-CoA + glyoxylate + H2O | cytoplasm | 2.3.3.9 | 1048261.3.1461_45.peg or 1048261.3.4410_45.peg | -
glyoxalate carboligase | 2 glyoxylate + H+ -> 2-Hydroxy-3-oxopropanoate + CO2 | cytoplasm | 4.1.1.47 | PPB1_RS25105 | -
hydroxypyruvate isomerase | 3-hydroxypyruvate <-> 2-Hydroxy-3-oxopropanoate | cytoplasm | 5.3.1.22 | PPB1_RS25100 | -
tartronate semialdehyde reductase irreversible | 2-Hydroxy-3-oxopropanoate + H+ + NADH -> D-glycerate + NAD+ | cytoplasm | - | PPB1_RS25095 | -
tartronate semialdehyde reductase, NADP | 2-Hydroxy-3-oxopropanoate + H+ + NADPH <-> D-glycerate + NADP+ | cytoplasm | 1.1.1.60 | PPB1_RS25095 | -
Glyoxylate Oxidase | glyoxylate + H2O + NAD+ -> 2 H+ + NADH + oxalate(2-) | cytoplasm | - | PPB1_RS27200 or PPB1_RS24950 or PPB1_RS12850 or PPB1_RS20155 or PPB1_RS12335 or PPB1_RS12730 or PPB1_RS04975 or PPB1_RS21035 or PPB1_RS03770 or PPB1_RS13105 or PPB1_RS20320 or PPB1_RS21385 | -
Glycolate dehydrogenase (NAD) | glyoxylate + H+ + NADH -> glycolate + NAD+ | cytoplasm | 1.1.1.26 | (PPB1_RS06875 or PPB1_RS19985) and PPB1_RS19985 | -
Glycolate oxidase | glycolate + O2 -> glyoxylate + Hydrogen peroxide | cytoplasm | 1.1.3.15 | unknown gene and PPB1_RS18210 | -
Glycolate Dehydrogenase (NADP) | glyoxylate + H+ + NADPH -> glycolate + NADP+ | cytoplasm | 1.1.1.79 | (PPB1_RS06875 or PPB1_RS19985) and PPB1_RS19985 | -
Glycolate oxidase | glycolate + Ubiquinone-8 -> glyoxylate + Ubiquinol-8 | cytoplasm | 1.1.3.15 | PPB1_RS18210 and unknown gene and PPB1_RS18465 | -
Glycolate oxidase | glycolate + Menaquinone 8 -> glyoxylate + Menaquinol 8 | cytoplasm | 1.1.3.15 | PPB1_RS18465 and PPB1_RS18210 and unknown gene | -
Glycolate oxidase | 2-Demethylmenaquinone 8 + glycolate -> 2-Demethylmenaquinol 8 + glyoxylate | cytoplasm | 1.1.3.15 | PPB1_RS18465 and PPB1_RS18210 and unknown gene | -
Phosphoglycolate Phosphatase | 2-phosphonatoglycolate(3-) + H2O -> glycolate + phosphate | cytoplasm | 3.1.3.18 | PPB1_RS22540 or PPB1_RS14050 | -
(R,R)-tartrate carboxy-lyase (D-glycerate-forming), irreversible | H+ + L-tartrate -> CO2 + D-glycerate | cytoplasm | - | PPB1_RS12530 and PPB1_RS12530 | -
L(+)-tartrate dehydratase | L-tartrate -> H2O + Oxaloacetate | cytoplasm | 4.2.1.32 | PPB1_RS13295 or PPB1_RS13300 | -
tartrate dehydrogenase | NAD+ + L-tartrate <-> H+ + NADH + Oxaloglycolate | cytoplasm | 1.1.1.93 | PPB1_RS12530 and PPB1_RS12530 | -
meso-Tartaric acid:NAD+ oxidoreductase | NAD+ + meso-Tartrate <-> H+ + NADH + Oxaloglycolate | cytoplasm | 1.1.1.93 | PPB1_RS12530 and PPB1_RS12530 | -

Subsystem: Glyoxylate and dicarboxylate metabolism